One subsystem of GCA_000026225.1 (dienerlab/2026_strain_course), a genome-scale metabolic model of an organism or community that the file does not name: 7 reactions and 3 genes.

- H2O + Deoxycholoyl-CoA => 2 H+ + CoA + Deoxycholate in the cytosol. deoxycholoyl-CoA hydrolase (EC 2.8.3.25), encoded by CU928158_2_43.
- NAD + 3-dehydrocholoyl-CoA => H+ + NADH + 3-dehydro-delta4-choloyl-CoA in the cytosol. BAI3OXO-OXRED-RXN (EC 1.3.1.115), encoded by CU928158_2_2905 or CU928158_2_88.
- NAD + 3-dehydrochenodeoxycholoyl-CoA <=> H+ + NADH + 7alpha-hydroxy-3-oxochol-4-en-24-oyl-CoA in the cytosol. 3-oxocholoyl-CoA 4-desaturase (EC 1.3.1.115), encoded by CU928158_2_2905 or CU928158_2_88.
- H+ + 12alpha-hydroxy-3-oxochol-4,6-dien-24-oyl-CoA + Cholate => Choloyl-CoA + 12alpha-Hydroxy-3-oxochola-4,6-dienoate in the cytosol. bile acid CoA-transferase (EC 2.8.3.25), encoded by CU928158_2_43.
- H+ + NADH + 12alpha-Hydroxy-3-oxochola-4,6-dienoate => NAD + 12-alpha-hydroxy-3 oxochol-4-enoate in the cytosol. 3-dehydro-bile acid Δ4,6-reductase (EC 1.3.1.116), encoded by CU928158_2_2905 or CU928158_2_88.
- H+ + 3-oxo-delta4,6-7-deoxy-chenodeoxycholoyl-CoA + Chenodiol => Chenodeoxycholoyl-CoA + 3-oxochol-4,6-dienoate-c0 in the cytosol. bile acid CoA-transferase (EC 2.8.3.25), encoded by CU928158_2_43.
- H+ + NADH + 3-oxochol-4,6-dienoate-c0 => NAD + 3-oxochol-4-en-24-oate-c0 in the cytosol. 3-dehydro-bile acid Δ4,6-reductase (EC 1.3.1.116), encoded by CU928158_2_2905 or CU928158_2_88.

Subsystem: BAI-PWY